1352.8996 (emmamglass/PATHGENN): Tryptophan metabolism
Organism: Enterococcus faecium
8 reactions and 6 genes.
The model file names no subsystems; reactions are grouped by the subsystem or pathway that their identifiers have in BiGG, VMH, KEGG or MetaCyc, so a group may be only a fragment of its pathway.
Identifiers like lrs:PX52LOC_03170 are KEGG genes, often of other species, which seem to stand in for this genome's matching genes.

1. Aryl-formylamine amidohydrolase (rxn03362_c), EC 3.5.1.9
   5-Hydroxy-N-formylkynurenine + H2O ⇌ 5-Hydroxykynurenine + Formate + H+  (cytosol)
   Genes: lrs:PX52LOC_03170

2. Arylformamidase (rxn34212_c), EC 3.5.1.9
   N-Formylkynurenine + H2O ⇌ L-Kynurenine + Formate + H+  (cytosol)
   Genes: lrs:PX52LOC_03170

3. N-Formylanthranilate amidohydrolase (rxn00729_c), EC 3.5.1.9
   Formylanthranilate + H2O ⇌ Anthranilate + Formate + H+  (cytosol)
   Genes: lrs:PX52LOC_03170

4. L-Kynurenine hydrolase (rxn00728_c), EC 3.7.1.3
   L-Kynurenine + H2O → L-Alanine + H+ + Anthranilate  (cytosol)

5. Indole Acetamide Hydrolase (rxn38702_c), EC 3.5.1.4
   Indole-3-acetamide + H2O → Indoleacetate + NH3  (cytosol)
   Genes: vei:Veis_0353 or lagg:B0E33_10030 or efc:EFAU004_00894

6. Acetyl-CoA:aralkylamine N-acetyltransferase (rxn02084_c), EC 2.3.1.87
   Serotonin + Acetyl-CoA → N-Acetylserotonin + CoA + H+  (cytosol)
   Genes: sff:FOB90_08355

7. Hydorogen-peroxide:hydrogen-peroxide oxidoreductase (rxn11962_c), EC 1.11.1.21, 1.11.1.6
   2 3-Hydroxyanthranilate + 4 O2 → 2 O2- + Cinnavalininate + 2 H2O2 + 2 H+  (cytosol)
   Genes: rsa:RSal33209_0845

8. L-tryptophan:oxygen 2,3-oxidoreductase (decyclizing) (rxn00478_c), EC 1.13.11.11, 1.13.11.52
   O2 + L-Tryptophan → N-Formylkynurenine  (cytosol)